One subsystem of AGORA2 Cutibacterium acnes HL027PA1, a genome-scale metabolic model of Cutibacterium acnes HL027PA1, version 2.01: 5 reactions and 9 genes.

reaction | equation | compartment | EC | gene rule | PMID
Alanyl Aminopeptidase (Cys-Gly) | L-cysteinylglycine + H2O -> L-cysteine + Glycine | cytosol | 3.4.11.1, 3.4.11.2, 3.4.11.23, 3.4.13.-, 3.4.13.18 | (HMPREF9609_RS11100 or HMPREF9609_RS01615) or HMPREF9609_RS01760 or (HMPREF9609_RS09395 or HMPREF9609_RS09390) or (HMPREF9609_RS09395 or HMPREF9609_RS09390) or WP_002517848.1 | -
Gamma-Glutamylcysteine Synthetase | ATP + L-cysteine + L-glutamate -> ADP + gamma-L-Glutamyl-L-cysteine + H+ + phosphate | cytosol | 6.3.2.2 | - | -
Glutathione Synthetase | ATP + gamma-L-Glutamyl-L-cysteine + Glycine -> ADP + Reduced glutathione + H+ + phosphate | cytosol | 6.3.2.3 | - | -
Gamma-glutamyltransferase | L-cysteinylglycine + L-glutamate -> Reduced glutathione + H2O | cytosol | 2.3.2.2 | - | -
trypanothione:hydroperoxide oxidoreductase | N1,N8-Bis(glutathionyl)spermidine + Hydroperoxide <-> H2O + ROH + Trypanothione disulfide | cytosol | - | WP_002515818.1 or WP_002524846.1 or WP_002514430.1 | -

Genes: HMPREF9609_RS11100, HMPREF9609_RS01615, HMPREF9609_RS01760, HMPREF9609_RS09395, HMPREF9609_RS09390, WP_002517848.1, WP_002515818.1, WP_002524846.1, WP_002514430.1

Subsystem: Glutathione metabolism